Fatty acid elongation in Limosilactobacillus reuteri subsp. reuteri JCM 1112 = DSM 20016
Subsystem of KBase model GCF_000016825.1, a genome-scale metabolic model of Limosilactobacillus reuteri subsp. reuteri JCM 1112 = DSM 20016. It holds 12 reactions and 2 genes.
The model file names no subsystems; reactions are grouped by the subsystem or pathway that their identifiers have in BiGG, VMH, KEGG or MetaCyc, so a group may be only a fragment of its pathway.

reaction | equation | compartment | EC | gene rule | PMID
(S)-3-Hydroxyhexadecanoyl-CoA:NAD+ oxidoreductase | NAD + (S)-3-Hydroxyhexadecanoyl-CoA <=> NADH + H+ + 3-Oxopalmitoyl-CoA | cytosol | 1.1.1.211, 1.1.1.35 | LREU_RS00525 | -
myristoyl-CoA:acetylCoA C-myristoyltransferase | Acetyl-CoA + Myristoyl-CoA <=> CoA + 3-Oxopalmitoyl-CoA | cytosol | 2.3.1.155, 2.3.1.16 | LREU_RS00270 | -
Hexanoyl-CoA:acetyl-CoA C-acyltransferase | Acetyl-CoA + Hexanoyl-CoA <=> CoA + 3-Oxooctanoyl-CoA | cytosol | 2.3.1.16 | LREU_RS00270 | -
(S)-Hydroxyoctanoyl-CoA:NAD+ oxidoreductase | NAD + (S)-Hydroxyoctanoyl-CoA <=> NADH + H+ + 3-Oxooctanoyl-CoA | cytosol | 1.1.1.211, 1.1.1.35 | LREU_RS00525 | -
(S)-3-Hydroxytetradecanoyl-CoA:NAD+ oxidoreductase | NAD + (S)-3-Hydroxytetradecanoyl-CoA <=> NADH + H+ + 3-Oxotetradecanoyl-CoA | cytosol | 1.1.1.211, 1.1.1.35 | LREU_RS00525 | -
Lauroyl-CoA:acetyl-CoA C-acyltransferase | Acetyl-CoA + Lauroyl-CoA <=> CoA + 3-Oxotetradecanoyl-CoA | cytosol | 2.3.1.16 | LREU_RS00270 | -
(S)-Hydroxydecanoyl-CoA:NAD+ oxidoreductase | NAD + (S)-Hydroxydecanoyl-CoA <=> NADH + H+ + 3-Oxodecanoyl-CoA | cytosol | 1.1.1.211, 1.1.1.35 | LREU_RS00525 | -
Octanoyl-CoA:acetyl-CoA C-acyltransferase | Acetyl-CoA + Octanoyl-CoA <=> CoA + 3-Oxodecanoyl-CoA | cytosol | 2.3.1.16 | LREU_RS00270 | -
Decanoyl-CoA:acetyl-CoA C-acyltransferase | Acetyl-CoA + Decanoyl-CoA <=> CoA + 3-Oxododecanoyl-CoA | cytosol | 2.3.1.16 | LREU_RS00270 | -
(S)-3-Hydroxydodecanoyl-CoA:NAD+ oxidoreductase | NAD + (S)-3-Hydroxydodecanoyl-CoA <=> NADH + H+ + 3-Oxododecanoyl-CoA | cytosol | 1.1.1.211, 1.1.1.35 | LREU_RS00525 | -
(S)-Hydroxyhexanoyl-CoA:NAD+ oxidoreductase | NAD + (S)-Hydroxyhexanoyl-CoA <=> NADH + H+ + 3-Oxohexanoyl-CoA | cytosol | 1.1.1.211, 1.1.1.35 | LREU_RS00525 | -
butanoyl-CoA:acetyl-CoA C-butanoyltransferase | Acetyl-CoA + Butyryl-CoA <=> CoA + 3-Oxohexanoyl-CoA | cytosol | 2.3.1.16, 2.3.1.9 | LREU_RS00270 or LREU_RS00270 | -